Generic genome-scale metabolic model of Homo sapiens (QuantitativeBiology/ai-hackathon-humangem): Transport reactions (part 2 of 22)
Organism: Homo sapiens
4018 reactions and 538 genes.

137. Transport of (S)-2-hydroxyglutarate, extracellular, antiport (2-oxoglutarate)
   AKG [extracellular] + (S)-2-hydroxyglutarate [cytosol] ⇌ AKG [cytosol] + (S)-2-hydroxyglutarate [extracellular]
   Genes: SLC22A6
   Evidence: PMID 18365245

138. Indoxyl Sulfate Transport into the Kidney via Oat1 (Slc22A6)
   AKG [cytosol] + Indoxyl Sulfate [extracellular] → AKG [extracellular] + Indoxyl Sulfate [cytosol]
   Genes: SLC22A6
   Evidence: PMID 21476605, 21343587, 21303967

139. Transport of Glutarate, Extracellular, Antiport
   AKG [extracellular] + Glutarate [cytosol] ⇌ AKG [cytosol] + Glutarate [extracellular]
   Genes: SLC22A8

140. Transport by Oat1/Oat3 into Extracellular Space
   5-hydroxytryptophol [extracellular] + AKG [cytosol] ⇌ 5-hydroxytryptophol [cytosol] + AKG [extracellular]
   Genes: SLC22A8 or SLC22A6
   Evidence: PMID 14737013

141. Transport of (R)-2-hydroxyglutarate, extracellular, antiport (2-oxoglutarate)
   AKG [extracellular] + (R)-2-hydroxyglutarate [cytosol] ⇌ AKG [cytosol] + (R)-2-hydroxyglutarate [extracellular]
   Genes: SLC22A6
   Evidence: PMID 18365245

142. Transport of (R)-2-hydroxyglutarate, sodium symport (NaDC3)
   3 Na+ [extracellular] + (R)-2-hydroxyglutarate [extracellular] → 3 Na+ [cytosol] + (R)-2-hydroxyglutarate [cytosol]
   Genes: SLC13A3
   Evidence: PMID 18365245, 21264516

143. transport of (R)-2-hydroxyglutarate and estrone 3-sulfate (cytosol to extracellular)
   estrone 3-sulfate [extracellular] + (R)-2-hydroxyglutarate [cytosol] → estrone 3-sulfate [cytosol] + (R)-2-hydroxyglutarate [extracellular]
   Genes: SLC22A11
   Evidence: PMID 18365245

144. transport of estrone 3-sulfate (cytosol to extracellular)
   estrone 3-sulfate [extracellular] + glutathionyl-leukotriene C4 [cytosol] + HCO3- [cytosol] ⇌ estrone 3-sulfate [cytosol] + glutathionyl-leukotriene C4 [extracellular] + HCO3- [extracellular]
   Genes: SLCO1B1
   Evidence: PMID 14579113, 11076396

145. transport of estrone 3-sulfate (cytosol to extracellular)
   estrone 3-sulfate [extracellular] + HCO3- [cytosol] + S-glutathionyl-2-4-dinitrobenzene [cytosol] ⇌ estrone 3-sulfate [cytosol] + HCO3- [extracellular] + S-glutathionyl-2-4-dinitrobenzene [extracellular]
   Genes: SLCO1B1
   Evidence: PMID 14579113, 11076396

146. transport of estrone 3-sulfate (cytosol to extracellular)
   estrone 3-sulfate [extracellular] + HCO3- [cytosol] + S-glutathionyl-ethacrynic acid [cytosol] ⇌ estrone 3-sulfate [cytosol] + HCO3- [extracellular] + S-glutathionyl-ethacrynic acid [extracellular]
   Genes: SLCO1B1
   Evidence: PMID 14579113, 11076396

147. transport of estrone 3-sulfate (cytosol to endoplasmic reticulum)
   estrone 3-sulfate [cytosol] ⇌ estrone 3-sulfate [endoplasmic reticulum]

148. Estrone-Sulphate Transport by ABCa11
   ATP [cytosol] + estrone 3-sulfate [cytosol] + H2O [cytosol] → ADP [cytosol] + estrone 3-sulfate [extracellular] + H+ [cytosol] + Pi [cytosol]
   Genes: ABCC11

149. transport of estrone 3-sulfate (cytosol to extracellular)
   estrone 3-sulfate [extracellular] + HCO3- [cytosol] → estrone 3-sulfate [cytosol] + HCO3- [extracellular]
   Genes: SLCO1A2 or SLCO4A1 or SLCO1B3 or SLCO1B1 or SLCO2B1 or SLCO1C1 or SLCO3A1

150. Bicarbonate Transport (HCl/ (Hcl/NaHCO3 Antiport)
   chloride [cytosol] + H+ [cytosol] + HCO3- [extracellular] + Na+ [extracellular] ⇌ chloride [extracellular] + H+ [extracellular] + HCO3- [cytosol] + Na+ [cytosol]
   Genes: SLC4A8 or SLC4A10
   Evidence: PMID 14722772

151. Chloride Transport via Hydroxide Antiport (2:1), EC 2.7.3.2
   2 chloride [extracellular] + H2O [cytosol] → 2 chloride [cytosol] + H2O [extracellular]
   Genes: SLC26A6
   Evidence: PMID 12759755

152. transport of chloride (cytosol to extracellular)
   chloride [cytosol] + K+ [cytosol] → chloride [extracellular] + K+ [extracellular]
   Genes: SLC12A7 or SLC12A4 or SLC12A5 or SLC12A6
   Evidence: PMID 12739168, 8663127

153. Neurotransmitter:Sodium Symporter (Nss) Tcdb:2.A.22.3.3, EC 2.3.1.86
   chloride [extracellular] + Na+ [extracellular] + taurine [extracellular] → chloride [cytosol] + Na+ [cytosol] + taurine [cytosol]
   Genes: SLC6A6
   Evidence: PMID 12719981

154. Transport of 3-Ureidopropionate
   3-ureidopropionate [extracellular] + chloride [extracellular] + 2 Na+ [extracellular] ⇌ 3-ureidopropionate [cytosol] + chloride [cytosol] + 2 Na+ [cytosol]

155. Transport of 3-Ureidopropionate
   3-ureidopropionate [extracellular] + H+ [extracellular] ⇌ 3-ureidopropionate [cytosol] + H+ [cytosol]

156. Transport of 3-Ureidopropionate
   3-ureidopropionate [extracellular] ⇌ 3-ureidopropionate [cytosol]

157. Betaine Transport by Bgt
   betaine [extracellular] + 2 chloride [extracellular] + 3 Na+ [extracellular] ⇌ betaine [cytosol] + 2 chloride [cytosol] + 3 Na+ [cytosol]
   Genes: SLC6A12

158. transport of betaine (cytosol to mitochondria)
   betaine [cytosol] ⇌ betaine [mitochondria]

159. GABA Transport by Bgt
   4-aminobutyrate [extracellular] + 2 chloride [extracellular] + 3 Na+ [extracellular] ⇌ 4-aminobutyrate [cytosol] + 2 chloride [cytosol] + 3 Na+ [cytosol]
   Genes: SLC6A12

160. transport of 4-aminobutyrate (cytosol to mitochondria)
   4-aminobutyrate [cytosol] ⇌ 4-aminobutyrate [mitochondria]

161. transport of 4-aminobutyrate (cytosol to extracellular)
   3 4-aminobutyrate [cytosol] + ATP [cytosol] + H2O [cytosol] → 3 4-aminobutyrate [extracellular] + ADP [cytosol] + H+ [cytosol] + Pi [cytosol]
   Genes: SLC32A1

162. transport of 4-aminobutyrate (cytosol to extracellular)
   4-aminobutyrate [extracellular] + 2 Na+ [extracellular] → 4-aminobutyrate [cytosol] + 2 Na+ [cytosol]
   Genes: SLC6A13 or SLC6A12 or SLC6A11 or SLC6A1

163. transport of 4-aminobutyrate (cytosol to nucleus)
   4-aminobutyrate [cytosol] ⇌ 4-aminobutyrate [nucleus]

164. transport of 4-aminobutyrate (cytosol to lysosome)
   4-aminobutyrate [cytosol] + H+ [cytosol] ⇌ 4-aminobutyrate [lysosome] + H+ [lysosome]
   Genes: SLC36A1

165. transport of 4-aminobutyrate (cytosol to extracellular)
   4-aminobutyrate [extracellular] + H+ [extracellular] → 4-aminobutyrate [cytosol] + H+ [cytosol]
   Genes: SLC36A1

166. transport of 4-aminobutyrate and chloride (cytosol to extracellular)
   4-aminobutyrate [extracellular] + chloride [extracellular] + 2 Na+ [extracellular] → 4-aminobutyrate [cytosol] + chloride [cytosol] + 2 Na+ [cytosol]
   Genes: SLC6A13 or SLC6A11 or SLC6A1

167. Malonate Transport, Antiport with Chloride
   chloride [extracellular] + malonate [cytosol] ⇌ chloride [cytosol] + malonate [extracellular]
   Evidence: PMID 3627105

168. Transport of L-Cysteate, Taurine Transport System
   chloride [extracellular] + L-cysteate [extracellular] + 2 Na+ [extracellular] ⇌ chloride [cytosol] + L-cysteate [cytosol] + 2 Na+ [cytosol]
   Evidence: PMID 4716833

169. 2-Methylbutyrylglycine Transport, Extracellular
   2-methylbutyrylglycine [cytosol] + chloride [cytosol] + 3 Na+ [cytosol] ⇌ 2-methylbutyrylglycine [extracellular] + chloride [extracellular] + 3 Na+ [extracellular]
   Genes: SLC6A5
   Evidence: PMID 16899062, 2345678, 15817498, 12719981

170. transport of chloride (cytosol to extracellular)
   2 chloride [extracellular] + K+ [extracellular] + Na+ [extracellular] → 2 chloride [cytosol] + K+ [cytosol] + Na+ [cytosol]
   Genes: SLC12A2 or SLC12A1
   Evidence: PMID 12739168, 8640224

171. 3-Methyl-Crotonyl-Glycine Transport, Extracellular
   3-methylcrotonoylglycine [cytosol] + chloride [cytosol] + 3 Na+ [cytosol] ⇌ 3-methylcrotonoylglycine [extracellular] + chloride [extracellular] + 3 Na+ [extracellular]
   Genes: SLC6A5
   Evidence: PMID 20649585, 12719981

172. transport of chloride and taurine (cytosol to extracellular)
   chloride [extracellular] + 2 Na+ [extracellular] + taurine [extracellular] → chloride [cytosol] + 2 Na+ [cytosol] + taurine [cytosol]
   Genes: SLC6A6
   Evidence: PMID 12719981

173. Isovalerylglycine Transport, Extracellular
   chloride [cytosol] + isovalerylglycine [cytosol] + 3 Na+ [cytosol] ⇌ chloride [extracellular] + isovalerylglycine [extracellular] + 3 Na+ [extracellular]
   Evidence: PMID 20649585, 12719981

174. transport of chloride and glycine (cytosol to extracellular)
   chloride [extracellular] + glycine [extracellular] + 2 Na+ [extracellular] → chloride [cytosol] + glycine [cytosol] + 2 Na+ [cytosol]
   Genes: SLC6A9 or SLC6A14
   Evidence: PMID 12719981

175. Chloride Hydroxide Mitochondrial Transport
   chloride [mitochondria] + hydroxide [cytosol] ⇌ chloride [cytosol] + hydroxide [mitochondria]

176. CLCFTRtm
   chloride [cytosol] ⇌ chloride [mitochondria]

177. Transport of Glycine via Proton Symport, Reversible, Lysosomal, EC 2.7.1.31
   glycine [lysosome] + H+ [lysosome] ⇌ glycine [cytosol] + H+ [cytosol]
   Genes: SLC36A1
   Evidence: PMID 11390972, 11959859

178. transport of glycine (cytosol to peroxisome)
   glycine [cytosol] ⇌ glycine [peroxisome]
   Genes: PXMP2
   Evidence: PMID 19352492
   Note: PXMP2 forms a non-selective pore in the peroxisomal membrane; Pxmp2-/- mice keep part of this permeability (PMID:19352492)

179. transport of glycine (cytosol to mitochondria)
   glycine [cytosol] ⇌ glycine [mitochondria]
   Genes: SLC25A38
   Evidence: PMID 27476175

180. transport of alanine and glycine (cytosol to extracellular)
   alanine [cytosol] + glycine [extracellular] ⇌ alanine [extracellular] + glycine [cytosol]
   Genes: SLC7A5 or SLC7A10 or SLC3A2
   Evidence: PMID 14770309, 14770310

181. transport of alanine (cytosol to extracellular)
   alanine [extracellular] → alanine [cytosol]
   Genes: (SLC7A8 and SLC3A2) or SLC7A5 or SLC36A1 or SLC7A10 or SLC7A7
   Evidence: PMID 12930836, 16288981, 911815, 10049700, 10574970, 11389679, 11557028, 11564694, 12824232, 14574404

182. L-Alanine Reversible Transport via Proton Symport, Lysosomal
   alanine [lysosome] + H+ [lysosome] ⇌ alanine [cytosol] + H+ [cytosol]
   Genes: SLC36A1
   Evidence: PMID 11390972, 11959859

183. transport of alanine (cytosol to peroxisome)
   alanine [cytosol] ⇌ alanine [peroxisome]
   Genes: PXMP2
   Evidence: PMID 19352492
   Note: PXMP2 forms a non-selective pore in the peroxisomal membrane; Pxmp2-/- mice keep part of this permeability (PMID:19352492)

184. transport of alanine (cytosol to mitochondria)
   alanine [cytosol] ⇌ alanine [mitochondria]
   Genes: SFXN1
   Evidence: PMID 30442778

185. transport of alanine and glutamine (cytosol to extracellular)
   alanine [cytosol] + glutamine [extracellular] ⇌ alanine [extracellular] + glutamine [cytosol]
   Genes: SLC7A5 or SLC7A10 or SLC3A2
   Evidence: PMID 14770309, 14770310

186. transport of alanine (cytosol to extracellular)
   alanine [extracellular] + Na+ [extracellular] → alanine [cytosol] + Na+ [cytosol]
   Genes: SLC6A15 or SLC1A5 or SLC38A1 or SLC1A4 or SLC38A2 or SLC38A4 or SLC6A19
   Evidence: PMID 12845534, 10823827, 11452978, 15632147

187. transport of alanine and serine (cytosol to extracellular)
   alanine [cytosol] + serine [extracellular] ⇌ alanine [extracellular] + serine [cytosol]
   Genes: SLC7A5
   Evidence: PMID 14770309, 14770310

188. transport of alanine (cytosol to extracellular)
   alanine [extracellular] + H+ [cytosol] + 2 Na+ [extracellular] → alanine [cytosol] + H+ [extracellular] + 2 Na+ [cytosol]
   Genes: SLC38A5 or SLC38A3

189. transport of alanine and methionine (cytosol to extracellular)
   alanine [cytosol] + methionine [extracellular] ⇌ alanine [extracellular] + methionine [cytosol]
   Genes: SLC7A5
   Evidence: PMID 14770309, 14770310

190. transport of alanine and tryptophan (cytosol to extracellular)
   alanine [cytosol] + tryptophan [extracellular] ⇌ alanine [extracellular] + tryptophan [cytosol]
   Genes: SLC7A5
   Evidence: PMID 14770309, 14770310

191. transport of alanine and phenylalanine (cytosol to extracellular)
   alanine [cytosol] + phenylalanine [extracellular] ⇌ alanine [extracellular] + phenylalanine [cytosol]
   Genes: SLC7A5
   Evidence: PMID 14770309, 14770310

192. transport of alanine and tyrosine (cytosol to extracellular)
   alanine [cytosol] + tyrosine [extracellular] ⇌ alanine [extracellular] + tyrosine [cytosol]
   Genes: SLC7A5
   Evidence: PMID 14770309, 14770310

193. transport of alanine and cysteine (cytosol to extracellular)
   alanine [cytosol] + cysteine [extracellular] ⇌ alanine [extracellular] + cysteine [cytosol]
   Genes: SLC7A5
   Evidence: PMID 14770309, 14770310

194. transport of alanine and leucine (cytosol to extracellular)
   alanine [cytosol] + leucine [extracellular] ⇌ alanine [extracellular] + leucine [cytosol]
   Genes: SLC7A5
   Evidence: PMID 14770309, 14770310

195. transport of alanine and proline (cytosol to extracellular)
   alanine [cytosol] + proline [extracellular] ⇌ alanine [extracellular] + proline [cytosol]
   Genes: SLC7A5
   Evidence: PMID 14770309, 14770310

196. transport of alanine and asparagine (cytosol to extracellular)
   alanine [cytosol] + asparagine [extracellular] ⇌ alanine [extracellular] + asparagine [cytosol]
   Genes: SLC7A5
   Evidence: PMID 14770309, 14770310

197. transport of alanine and valine (cytosol to extracellular)
   alanine [cytosol] + valine [extracellular] ⇌ alanine [extracellular] + valine [cytosol]
   Genes: SLC7A5
   Evidence: PMID 14770309, 14770310

198. transport of alanine and threonine (cytosol to extracellular)
   alanine [cytosol] + threonine [extracellular] ⇌ alanine [extracellular] + threonine [cytosol]
   Genes: SLC7A5
   Evidence: PMID 14770309, 14770310

199. transport of alanine and homoserine (cytosol to extracellular)
   alanine [cytosol] + homoserine [extracellular] ⇌ alanine [extracellular] + homoserine [cytosol]
   Genes: SLC7A5
   Evidence: PMID 14770309, 14770310

200. transport of alanine and isoleucine (cytosol to extracellular)
   alanine [cytosol] + isoleucine [extracellular] ⇌ alanine [extracellular] + isoleucine [cytosol]
   Genes: SLC7A5
   Evidence: PMID 14770309, 14770310

201. transport of alanine and glycine (cytosol to extracellular)
   alanine [extracellular] + glycine [cytosol] + Na+ [extracellular] → alanine [cytosol] + glycine [extracellular] + Na+ [cytosol]
   Genes: SLC7A6 or SLC7A5
   Evidence: PMID 14770309, 14770310

202. transport of alanine and glycine (cytosol to extracellular)
   alanine [cytosol] + glycine [extracellular] + Na+ [extracellular] → alanine [extracellular] + glycine [cytosol] + Na+ [cytosol]
   Genes: SLC7A6 or SLC7A5
   Evidence: PMID 14770309, 14770310

203. transport of alanine and glutamine (cytosol to extracellular)
   alanine [extracellular] + glutamine [cytosol] + Na+ [extracellular] → alanine [cytosol] + glutamine [extracellular] + Na+ [cytosol]
   Genes: SLC7A6 or SLC1A5
   Evidence: PMID 14770309, 14770310

204. transport of alanine and glutamine (cytosol to extracellular)
   alanine [cytosol] + glutamine [extracellular] + Na+ [extracellular] → alanine [extracellular] + glutamine [cytosol] + Na+ [cytosol]
   Genes: SLC1A5
   Evidence: PMID 14770309, 14770310

205. transport of alanine and serine (cytosol to extracellular)
   alanine [extracellular] + Na+ [extracellular] + serine [cytosol] → alanine [cytosol] + Na+ [cytosol] + serine [extracellular]
   Genes: SLC1A5 or SLC1A4
   Evidence: PMID 14770309, 14770310

206. transport of alanine and serine (cytosol to extracellular)
   alanine [cytosol] + Na+ [extracellular] + serine [extracellular] → alanine [extracellular] + Na+ [cytosol] + serine [cytosol]
   Genes: SLC1A5 or SLC1A4
   Evidence: PMID 14770309, 14770310

207. transport of alanine and methionine (cytosol to extracellular)
   alanine [extracellular] + methionine [cytosol] + Na+ [extracellular] → alanine [cytosol] + methionine [extracellular] + Na+ [cytosol]
   Genes: SLC7A5
   Evidence: PMID 14770309, 14770310

208. transport of alanine and methionine (cytosol to extracellular)
   alanine [cytosol] + methionine [extracellular] + Na+ [extracellular] → alanine [extracellular] + methionine [cytosol] + Na+ [cytosol]
   Genes: SLC7A5
   Evidence: PMID 14770309, 14770310

209. transport of alanine and tryptophan (cytosol to extracellular)
   alanine [extracellular] + Na+ [extracellular] + tryptophan [cytosol] → alanine [cytosol] + Na+ [cytosol] + tryptophan [extracellular]
   Genes: SLC7A5
   Evidence: PMID 14770309, 14770310

210. transport of alanine and tryptophan (cytosol to extracellular)
   alanine [cytosol] + Na+ [extracellular] + tryptophan [extracellular] → alanine [extracellular] + Na+ [cytosol] + tryptophan [cytosol]
   Genes: SLC7A6 or SLC7A5
   Evidence: PMID 14770309, 14770310

211. transport of alanine and phenylalanine (cytosol to extracellular)
   alanine [extracellular] + Na+ [extracellular] + phenylalanine [cytosol] → alanine [cytosol] + Na+ [cytosol] + phenylalanine [extracellular]
   Genes: SLC7A5
   Evidence: PMID 14770309, 14770310

212. transport of alanine and phenylalanine (cytosol to extracellular)
   alanine [cytosol] + Na+ [extracellular] + phenylalanine [extracellular] → alanine [extracellular] + Na+ [cytosol] + phenylalanine [cytosol]
   Genes: SLC7A6
   Evidence: PMID 14770309, 14770310

213. transport of alanine and tyrosine (cytosol to extracellular)
   alanine [extracellular] + Na+ [extracellular] + tyrosine [cytosol] → alanine [cytosol] + Na+ [cytosol] + tyrosine [extracellular]
   Genes: SLC7A5
   Evidence: PMID 14770309, 14770310

214. transport of alanine and tyrosine (cytosol to extracellular)
   alanine [cytosol] + Na+ [extracellular] + tyrosine [extracellular] → alanine [extracellular] + Na+ [cytosol] + tyrosine [cytosol]
   Evidence: PMID 14770309, 14770310

215. transport of alanine and cysteine (cytosol to extracellular)
   alanine [extracellular] + cysteine [cytosol] + Na+ [extracellular] → alanine [cytosol] + cysteine [extracellular] + Na+ [cytosol]
   Genes: SLC1A5 or SLC1A4
   Evidence: PMID 14770309, 14770310

216. transport of alanine and cysteine (cytosol to extracellular)
   alanine [cytosol] + cysteine [extracellular] + Na+ [extracellular] → alanine [extracellular] + cysteine [cytosol] + Na+ [cytosol]
   Genes: SLC1A4
   Evidence: PMID 14770309, 14770310

217. transport of alanine and leucine (cytosol to extracellular)
   alanine [extracellular] + leucine [cytosol] + Na+ [extracellular] → alanine [cytosol] + leucine [extracellular] + Na+ [cytosol]
   Genes: SLC7A5
   Evidence: PMID 14770309, 14770310

218. transport of alanine and leucine (cytosol to extracellular)
   alanine [cytosol] + leucine [extracellular] + Na+ [extracellular] → alanine [extracellular] + leucine [cytosol] + Na+ [cytosol]
   Evidence: PMID 14770309, 14770310

219. transport of alanine and proline (cytosol to extracellular)
   alanine [extracellular] + Na+ [extracellular] + proline [cytosol] → alanine [cytosol] + Na+ [cytosol] + proline [extracellular]
   Genes: SLC7A5
   Evidence: PMID 14770309, 14770310

220. transport of alanine and asparagine (cytosol to extracellular)
   alanine [cytosol] + asparagine [extracellular] + Na+ [extracellular] → alanine [extracellular] + asparagine [cytosol] + Na+ [cytosol]
   Genes: SLC1A5
   Evidence: PMID 14770309, 14770310

221. transport of alanine and asparagine (cytosol to extracellular)
   alanine [extracellular] + asparagine [cytosol] + Na+ [extracellular] → alanine [cytosol] + asparagine [extracellular] + Na+ [cytosol]
   Genes: SLC1A5
   Evidence: PMID 14770309, 14770310

222. transport of alanine and valine (cytosol to extracellular)
   alanine [cytosol] + Na+ [extracellular] + valine [extracellular] → alanine [extracellular] + Na+ [cytosol] + valine [cytosol]
   Genes: SLC7A6
   Evidence: PMID 14770309, 14770310

223. transport of alanine and valine (cytosol to extracellular)
   alanine [extracellular] + Na+ [extracellular] + valine [cytosol] → alanine [cytosol] + Na+ [cytosol] + valine [extracellular]
   Evidence: PMID 14770309, 14770310

224. transport of alanine and threonine (cytosol to extracellular)
   alanine [cytosol] + Na+ [extracellular] + threonine [extracellular] → alanine [extracellular] + Na+ [cytosol] + threonine [cytosol]
   Genes: SLC1A5 or SLC1A4
   Evidence: PMID 14770309, 14770310

225. transport of alanine and threonine (cytosol to extracellular)
   alanine [extracellular] + Na+ [extracellular] + threonine [cytosol] → alanine [cytosol] + Na+ [cytosol] + threonine [extracellular]
   Genes: SLC7A6 or SLC1A5 or SLC1A4
   Evidence: PMID 14770309, 14770310

226. transport of alanine and lysine (cytosol to extracellular)
   alanine [cytosol] + lysine [extracellular] → alanine [extracellular] + lysine [cytosol]
   Genes: SLC7A9 and SLC7A6 and SLC3A1
   Evidence: PMID 14770309, 14770310

227. transport of alanine and homoserine (cytosol to extracellular)
   alanine [extracellular] + homoserine [cytosol] + Na+ [extracellular] → alanine [cytosol] + homoserine [extracellular] + Na+ [cytosol]
   Genes: SLC7A5
   Evidence: PMID 14770309, 14770310

228. transport of alanine and arginine (cytosol to extracellular)
   alanine [cytosol] + arginine [extracellular] → alanine [extracellular] + arginine [cytosol]
   Genes: SLC7A9 and SLC7A6 and SLC3A1
   Evidence: PMID 14770309, 14770310

229. transport of alanine and isoleucine (cytosol to extracellular)
   alanine [extracellular] + isoleucine [cytosol] + Na+ [extracellular] → alanine [cytosol] + isoleucine [extracellular] + Na+ [cytosol]
   Genes: SLC7A5
   Evidence: PMID 14770309, 14770310

230. transport of alanine and ornithine (cytosol to extracellular)
   alanine [cytosol] + ornithine [extracellular] → alanine [extracellular] + ornithine [cytosol]
   Genes: SLC7A9 and SLC7A6 and SLC3A1
   Evidence: PMID 14770309, 14770310

231. transport of alanine and lysine (cytosol to extracellular)
   alanine [extracellular] + lysine [cytosol] + Na+ [extracellular] → alanine [cytosol] + lysine [extracellular] + Na+ [cytosol]
   Genes: SLC7A6
   Evidence: PMID 14770309, 14770310

232. transport of alanine and histidine (cytosol to extracellular)
   alanine [cytosol] + histidine [extracellular] → alanine [extracellular] + histidine [cytosol]
   Genes: SLC7A9 and SLC7A6 and SLC3A1
   Evidence: PMID 14770309, 14770310

233. transport of alanine and arginine (cytosol to extracellular)
   alanine [extracellular] + arginine [cytosol] + Na+ [extracellular] → alanine [cytosol] + arginine [extracellular] + Na+ [cytosol]
   Genes: SLC7A6
   Evidence: PMID 14770309, 14770310

234. transport of alanine and citrulline (cytosol to extracellular)
   alanine [cytosol] + citrulline [extracellular] → alanine [extracellular] + citrulline [cytosol]
   Genes: SLC7A9 and SLC7A6 and SLC3A1
   Evidence: PMID 14770309, 14770310

235. transport of alanine and ornithine (cytosol to extracellular)
   alanine [extracellular] + Na+ [extracellular] + ornithine [cytosol] → alanine [cytosol] + Na+ [cytosol] + ornithine [extracellular]
   Genes: SLC7A6
   Evidence: PMID 14770309, 14770310

236. Transport of L-Cystine (L-Alanine antiport) by B0, +At Transporter
   alanine [cytosol] + cystine [extracellular] → alanine [extracellular] + cystine [cytosol]
   Genes: SLC7A9 and SLC3A1
   Evidence: PMID 10958334, 19184091, 18195088, 11546643

237. transport of alanine and histidine (cytosol to extracellular)
   alanine [extracellular] + histidine [cytosol] + Na+ [extracellular] → alanine [cytosol] + histidine [extracellular] + Na+ [cytosol]
   Genes: SLC7A6
   Evidence: PMID 14770309, 14770310

238. transport of histidine (cytosol to extracellular)
   histidine [cytosol] ⇌ histidine [extracellular]
   Genes: (SLC7A8 and SLC3A2) or SLC7A2 or SLC7A5 or SLC36A1 or SLC7A7 or SLC7A3
   Evidence: PMID 14770310, 11004451, 15465786, 16082501, 17466261, 7718542, 10049700, 10072483, 10391915, 10574970, 11311135, 11389679, 11557028, 11564694, 11742812, 11827462, 12117417, 12824232, 14574404, 7690540, 9751058, 9759917, 12883891, 16288981, 1904693, 4424190, 6432599, 9868191

239. transport of histidine (cytosol to extracellular)
   histidine [extracellular] + Na+ [extracellular] → histidine [cytosol] + Na+ [cytosol]
   Genes: SLC38A2 or SLC38A4
   Evidence: PMID 10823827, 12845534

240. transport of histidine and lysine (cytosol to extracellular)
   histidine [cytosol] + lysine [extracellular] ⇌ histidine [extracellular] + lysine [cytosol]
   Genes: SLC7A6 or SLC7A5
   Evidence: PMID 14770309, 14770310

241. transport of histidine (cytosol to extracellular)
   H+ [cytosol] + histidine [extracellular] + 2 Na+ [extracellular] → H+ [extracellular] + histidine [cytosol] + 2 Na+ [cytosol]
   Genes: SLC38A3

242. transport of arginine and histidine (cytosol to extracellular)
   arginine [cytosol] + histidine [extracellular] ⇌ arginine [extracellular] + histidine [cytosol]
   Genes: SLC7A6 or SLC7A5
   Evidence: PMID 14770309, 14770310

243. transport of arginine (cytosol to extracellular)
   arginine [extracellular] → arginine [cytosol]
   Genes: SLC7A2 or SLC38A4 or SLC7A1 or SLC7A3
   Evidence: PMID 17466261, 7718542, 10049700, 10072483, 10391915, 10574970, 11004451, 11311135, 11389679, 11557028, 11564694, 11742812, 11827462, 12117417, 12824232, 14574404, 14770310, 7690540, 9751058, 9759917, 12883891, 16288981, 1904693, 4424190, 6432599, 9868191, 15465786, 16082501

244. Arginine Mitochondrial Transport via Ornithine Carrier, EC 4.3.2.1
   arginine [cytosol] + H+ [mitochondria] ⇌ arginine [mitochondria] + H+ [cytosol]
   Genes: SLC25A15 or SLC25A2
   Evidence: PMID 14598172, 8132483

245. transport of arginine and lysine (cytosol to mitochondria)
   arginine [mitochondria] + H+ [inner mitochondria] + lysine [cytosol] → arginine [cytosol] + H+ [mitochondria] + lysine [mitochondria]
   Genes: SLC25A2
   Evidence: PMID 14598172

246. transport of arginine and lysine (cytosol to extracellular)
   arginine [cytosol] + lysine [extracellular] ⇌ arginine [extracellular] + lysine [cytosol]
   Genes: SLC7A6 or SLC7A5 or SLC3A2
   Evidence: PMID 14770309, 14770310

247. transport of arginine and ornithine (cytosol to extracellular)
   arginine [cytosol] + ornithine [extracellular] ⇌ arginine [extracellular] + ornithine [cytosol]
   Genes: SLC7A6 or SLC7A5
   Evidence: PMID 14770309, 14770310

248. transport of arginine and citrulline (cytosol to extracellular)
   arginine [cytosol] + citrulline [extracellular] ⇌ arginine [extracellular] + citrulline [cytosol]
   Genes: SLC7A6 or SLC7A5
   Evidence: PMID 14770309, 14770310

249. transport of arginine and glycine (cytosol to extracellular)
   arginine [extracellular] + glycine [cytosol] → arginine [cytosol] + glycine [extracellular]
   Genes: SLC7A9 and SLC7A6 and SLC3A1
   Evidence: PMID 14770309, 14770310

250. transport of arginine and glycine (cytosol to extracellular)
   arginine [cytosol] + glycine [extracellular] + Na+ [extracellular] → arginine [extracellular] + glycine [cytosol] + Na+ [cytosol]
   Genes: SLC7A6
   Evidence: PMID 14770309, 14770310

251. transport of arginine and glutamine (cytosol to extracellular)
   arginine [extracellular] + glutamine [cytosol] → arginine [cytosol] + glutamine [extracellular]
   Genes: SLC7A9 and SLC7A6 and SLC3A1
   Evidence: PMID 14770309, 14770310

252. transport of arginine and glutamine (cytosol to extracellular)
   arginine [cytosol] + glutamine [extracellular] + Na+ [extracellular] → arginine [extracellular] + glutamine [cytosol] + Na+ [cytosol]
   Genes: SLC7A6
   Evidence: PMID 14770309, 14770310

253. transport of arginine and serine (cytosol to extracellular)
   arginine [extracellular] + serine [cytosol] → arginine [cytosol] + serine [extracellular]
   Genes: SLC7A9 and SLC7A6 and SLC3A1
   Evidence: PMID 14770309, 14770310

254. transport of arginine and serine (cytosol to extracellular)
   arginine [cytosol] + Na+ [extracellular] + serine [extracellular] → arginine [extracellular] + Na+ [cytosol] + serine [cytosol]
   Genes: SLC7A6
   Evidence: PMID 14770309, 14770310

255. transport of arginine and methionine (cytosol to extracellular)
   arginine [extracellular] + methionine [cytosol] → arginine [cytosol] + methionine [extracellular]
   Genes: SLC7A9 and SLC7A6 and SLC3A1
   Evidence: PMID 14770309, 14770310

256. transport of arginine and methionine (cytosol to extracellular)
   arginine [cytosol] + methionine [extracellular] + Na+ [extracellular] → arginine [extracellular] + methionine [cytosol] + Na+ [cytosol]
   Genes: SLC7A6
   Evidence: PMID 14770309, 14770310

257. transport of arginine and tryptophan (cytosol to extracellular)
   arginine [extracellular] + tryptophan [cytosol] → arginine [cytosol] + tryptophan [extracellular]
   Genes: SLC7A9 and SLC7A6 and SLC3A1
   Evidence: PMID 14770309, 14770310

258. transport of arginine and tryptophan (cytosol to extracellular)
   arginine [cytosol] + Na+ [extracellular] + tryptophan [extracellular] → arginine [extracellular] + Na+ [cytosol] + tryptophan [cytosol]
   Genes: SLC7A6
   Evidence: PMID 14770309, 14770310

259. transport of arginine and phenylalanine (cytosol to extracellular)
   arginine [extracellular] + phenylalanine [cytosol] → arginine [cytosol] + phenylalanine [extracellular]
   Genes: SLC7A9 and SLC7A6 and SLC3A1
   Evidence: PMID 14770309, 14770310

260. transport of arginine and phenylalanine (cytosol to extracellular)
   arginine [cytosol] + Na+ [extracellular] + phenylalanine [extracellular] → arginine [extracellular] + Na+ [cytosol] + phenylalanine [cytosol]
   Genes: SLC7A6
   Evidence: PMID 14770309, 14770310

261. transport of arginine and tyrosine (cytosol to extracellular)
   arginine [extracellular] + tyrosine [cytosol] → arginine [cytosol] + tyrosine [extracellular]
   Genes: SLC7A9 and SLC7A6 and SLC3A1
   Evidence: PMID 14770309, 14770310

262. transport of arginine and tyrosine (cytosol to extracellular)
   arginine [cytosol] + Na+ [extracellular] + tyrosine [extracellular] → arginine [extracellular] + Na+ [cytosol] + tyrosine [cytosol]
   Genes: SLC7A6
   Evidence: PMID 14770309, 14770310

263. transport of arginine and cysteine (cytosol to extracellular)
   arginine [extracellular] + cysteine [cytosol] → arginine [cytosol] + cysteine [extracellular]
   Genes: SLC7A9 and SLC7A6 and SLC3A1
   Evidence: PMID 14770309, 14770310

264. transport of arginine and cysteine (cytosol to extracellular)
   arginine [cytosol] + cysteine [extracellular] + Na+ [extracellular] → arginine [extracellular] + cysteine [cytosol] + Na+ [cytosol]
   Genes: SLC7A6
   Evidence: PMID 14770309, 14770310

265. transport of arginine and leucine (cytosol to extracellular)
   arginine [extracellular] + leucine [cytosol] → arginine [cytosol] + leucine [extracellular]
   Genes: SLC7A9 and SLC7A6 and SLC3A1
   Evidence: PMID 14770309, 14770310

266. transport of arginine and leucine (cytosol to extracellular)
   arginine [cytosol] + leucine [extracellular] + Na+ [extracellular] → arginine [extracellular] + leucine [cytosol] + Na+ [cytosol]
   Genes: SLC7A6 or SLC7A7 or SLC3A2
   Evidence: PMID 14770309, 14770310

267. transport of arginine and proline (cytosol to extracellular)
   arginine [extracellular] + proline [cytosol] → arginine [cytosol] + proline [extracellular]
   Genes: SLC7A9 and SLC7A6 and SLC3A1
   Evidence: PMID 14770309, 14770310

268. transport of arginine and proline (cytosol to extracellular)
   arginine [cytosol] + Na+ [extracellular] + proline [extracellular] → arginine [extracellular] + Na+ [cytosol] + proline [cytosol]
   Genes: SLC7A6
   Evidence: PMID 14770309, 14770310

269. transport of arginine and asparagine (cytosol to extracellular)
   arginine [extracellular] + asparagine [cytosol] → arginine [cytosol] + asparagine [extracellular]
   Genes: SLC7A9 and SLC7A6 and SLC3A1
   Evidence: PMID 14770309, 14770310

270. transport of arginine and asparagine (cytosol to extracellular)
   arginine [cytosol] + asparagine [extracellular] + Na+ [extracellular] → arginine [extracellular] + asparagine [cytosol] + Na+ [cytosol]
   Genes: SLC7A6
   Evidence: PMID 14770309, 14770310

271. transport of arginine and valine (cytosol to extracellular)
   arginine [extracellular] + valine [cytosol] → arginine [cytosol] + valine [extracellular]
   Genes: SLC7A9 and SLC7A6 and SLC3A1
   Evidence: PMID 14770309, 14770310

272. transport of arginine and valine (cytosol to extracellular)
   arginine [cytosol] + Na+ [extracellular] + valine [extracellular] → arginine [extracellular] + Na+ [cytosol] + valine [cytosol]
   Genes: SLC7A6
   Evidence: PMID 14770309, 14770310

273. transport of arginine and threonine (cytosol to extracellular)
   arginine [extracellular] + threonine [cytosol] → arginine [cytosol] + threonine [extracellular]
   Genes: SLC7A9 and SLC7A6 and SLC3A1
   Evidence: PMID 14770309, 14770310

274. transport of arginine and threonine (cytosol to extracellular)
   arginine [cytosol] + Na+ [extracellular] + threonine [extracellular] → arginine [extracellular] + Na+ [cytosol] + threonine [cytosol]
   Genes: SLC7A6
   Evidence: PMID 14770309, 14770310

275. transport of arginine and homoserine (cytosol to extracellular)
   arginine [extracellular] + homoserine [cytosol] → arginine [cytosol] + homoserine [extracellular]
   Genes: SLC7A9 and SLC7A6 and SLC3A1
   Evidence: PMID 14770309, 14770310

276. transport of arginine and homoserine (cytosol to extracellular)
   arginine [cytosol] + homoserine [extracellular] + Na+ [extracellular] → arginine [extracellular] + homoserine [cytosol] + Na+ [cytosol]
   Genes: SLC7A6
   Evidence: PMID 14770309, 14770310

277. transport of arginine and isoleucine (cytosol to extracellular)
   arginine [extracellular] + isoleucine [cytosol] → arginine [cytosol] + isoleucine [extracellular]
   Genes: SLC7A9 and SLC7A6 and SLC3A1
   Evidence: PMID 14770309, 14770310

278. transport of arginine and isoleucine (cytosol to extracellular)
   arginine [cytosol] + isoleucine [extracellular] + Na+ [extracellular] → arginine [extracellular] + isoleucine [cytosol] + Na+ [cytosol]
   Genes: SLC7A6
   Evidence: PMID 14770309, 14770310

279. transport of arginine (cytosol to extracellular)
   arginine [extracellular] + Na+ [extracellular] → arginine [cytosol] + Na+ [cytosol]

280. transport of arginine and lysine (cytosol to mitochondria)
   arginine [cytosol] + H+ [inner mitochondria] + lysine [mitochondria] → arginine [mitochondria] + H+ [mitochondria] + lysine [cytosol]
   Genes: SLC25A2
   Evidence: PMID 14598172

281. transport of arginine and ornithine (cytosol to mitochondria)
   arginine [mitochondria] + H+ [inner mitochondria] + ornithine [cytosol] → arginine [cytosol] + H+ [mitochondria] + ornithine [mitochondria]
   Genes: SLC25A15 or SLC25A2
   Evidence: PMID 14598172

282. transport of arginine and ornithine (cytosol to mitochondria)
   arginine [cytosol] + H+ [inner mitochondria] + ornithine [mitochondria] → arginine [mitochondria] + H+ [mitochondria] + ornithine [cytosol]
   Genes: SLC25A15 or SLC25A2
   Evidence: PMID 14598172

283. transport of arginine and histidine (cytosol to mitochondria)
   arginine [mitochondria] + H+ [cytosol] + histidine [cytosol] → arginine [cytosol] + H+ [mitochondria] + histidine [mitochondria]
   Genes: SLC25A2
   Evidence: PMID 14598172

284. transport of arginine and histidine (cytosol to mitochondria)
   arginine [cytosol] + H+ [inner mitochondria] + histidine [mitochondria] → arginine [mitochondria] + H+ [mitochondria] + histidine [cytosol]
   Genes: SLC25A2
   Evidence: PMID 14598172

285. transport of arginine and citrulline (cytosol to mitochondria)
   arginine [mitochondria] + citrulline [cytosol] + H+ [cytosol] → arginine [cytosol] + citrulline [mitochondria] + H+ [mitochondria]
   Genes: SLC25A2
   Evidence: PMID 14598172

286. transport of arginine and citrulline (cytosol to mitochondria)
   arginine [cytosol] + citrulline [mitochondria] + H+ [inner mitochondria] → arginine [mitochondria] + citrulline [cytosol] + H+ [mitochondria]
   Genes: SLC25A2
   Evidence: PMID 14598172

287. Citrulline Mitochondrial Transport via Proton Antiport, EC 3.2.1.14
   citrulline [mitochondria] ⇌ citrulline [cytosol]
   Genes: SLC25A15 or SLC25A2
   Evidence: PMID 14598172

288. Amino Acid-Polyamine-Organocation (Apc) Tcdb:2.A.3.8.15
   citrulline [cytosol] + ornithine [extracellular] ⇌ citrulline [extracellular] + ornithine [cytosol]
   Genes: SLC7A9
   Evidence: PMID 14770309, 14770310

289. transport of citrulline (cytosol to extracellular)
   citrulline [cytosol] ⇌ citrulline [extracellular]
   Genes: SLC7A2
   Evidence: PMID 14770310, 11004451, 15465786, 16082501, 17466261, 7718542, 10049700, 10072483, 10391915, 10574970, 11311135, 11389679, 11557028, 11564694, 11742812, 11827462, 12117417, 12824232, 14574404, 7690540, 9751058, 9759917, 12883891, 16288981, 1904693, 4424190, 6432599, 9868191

290. transport of citrulline and ornithine (cytosol to extracellular)
   citrulline [extracellular] + H+ [extracellular] + ornithine [cytosol] → citrulline [cytosol] + H+ [cytosol] + ornithine [extracellular]
   Evidence: PMID 14770309, 14770310

291. Mitochondrial Carrier (Mc) Tcdb:2.A.29.19.1
   citrulline [cytosol] + ornithine [mitochondria] → citrulline [mitochondria] + ornithine [cytosol]
   Genes: SLC25A2
   Evidence: PMID 14770309, 14770310